Phosphatidylethanolamine Biosynthesis PE(20:4(8Z,11Z,14Z,17Z)/22:4(7Z,10Z,13Z,16Z)) (SMP0087854, PW088873)

Organism: Rattus norvegicus
Category: Metabolite Pathway / Metabolic
Propagated by homology from PW016472

Summary
Phosphatidylethanolamines (PE) are a class of phospholipids that incorporate a phosphoric acid headgroup into a diacylglycerol backbone. They are the second most abundant phospholipid in eukaryotic cell membranes, and contrary to phosphatidylcholine, it is concentrated with phosphatidylserine in the cell membrane's inner leaflet. In the visualization, all enzymes that are dark green in colour are membrane-localized. The first pathway synthesizes phosphatidylethanolamine from ethanolamine via the Kennedy pathway. First, the cytosol-localized enzyme choline/ethanolamine kinase catalyzes the conversion of choline into phosphocholine. Second, choline-phosphate cytidylyltransferase, localized to the endoplasmic reticulum membrane, catalyzes the conversion of phosphocholine to CDP-choline. Last, choline/ethanolaminephosphotransferase catalyzes phosphatidylcholine biosynthesis from CDP-choline. It requires either magnesium or manganese ions as cofactors. Phosphatidylethanolamine is also synthesized from phosphatidylserine at the mitochondrial inner membrane by phosphatidylserine decarboxylase. Phosphatidylserine, itself, is synthesized using a base-exchange reaction with phosphatidylcholine. This reaction is catalyzed by phosphatidylserine synthase which is located in the endoplasmic reticulum membrane.

Reactions and transport
1. PC(20:4(8Z,11Z,14Z,17Z)/22:4(7Z,10Z,13Z,16Z)) + L-Serine => Choline + PS(20:4(8Z,11Z,14Z,17Z)/22:4(7Z,10Z,13Z,16Z)); catalysed by Phosphatidylserine synthase 1 (Ptdss1); EC 2.7.8.-
2. Transport: PS(20:4(8Z,11Z,14Z,17Z)/22:4(7Z,10Z,13Z,16Z)) [Endoplasmic Reticulum Membrane] => PS(20:4(8Z,11Z,14Z,17Z)/22:4(7Z,10Z,13Z,16Z)) [Mitochondrial Inner Membrane]
3. PS(20:4(8Z,11Z,14Z,17Z)/22:4(7Z,10Z,13Z,16Z)) => PE(20:4(8Z,11Z,14Z,17Z)/22:4(7Z,10Z,13Z,16Z)) + Carbon dioxide; catalysed by Phosphatidylserine decarboxylase proenzyme, mitochondrial (Pisd)
4. Transport: PE(20:4(8Z,11Z,14Z,17Z)/22:4(7Z,10Z,13Z,16Z)) [Endoplasmic Reticulum Membrane] => PE(20:4(8Z,11Z,14Z,17Z)/22:4(7Z,10Z,13Z,16Z)) [Mitochondrial Inner Membrane]
5. Ethanolamine + Adenosine triphosphate => Adenosine diphosphate + Hydrogen Ion + O-Phosphoethanolamine; catalysed by Choline/ethanolamine kinase (Chka); EC 2.7.1.82
6. Cytidine triphosphate + O-Phosphoethanolamine => CDP-Ethanolamine + Pyrophosphate; catalysed by Ethanolamine-phosphate cytidylyltransferase (Pcyt2); EC 2.7.7.14
7. CDP-Ethanolamine + DG(20:4(8Z,11Z,14Z,17Z)/22:4(7Z,10Z,13Z,16Z)/0:0) => Cytidine monophosphate + PE(20:4(8Z,11Z,14Z,17Z)/22:4(7Z,10Z,13Z,16Z)); catalysed by Cholinephosphotransferase 1 (Chpt1)

Linked pathways
Phosphatidylcholine Biosynthesis via PC(20:4(8Z,11Z,14Z,17Z)/22:4(7Z,10Z,13Z,16Z))

Proteins
Phosphatidylserine decarboxylase proenzyme, mitochondrial (Pisd, D3ZAW2); Phosphatidylserine synthase 1 (Ptdss1, Q5PQL5); Ethanolamine-phosphate cytidylyltransferase (Pcyt2, O88637); Choline kinase alpha (Chka, Q01134); Cholinephosphotransferase 1 (Chpt1, Q66H21)

Metabolites
Adenosine diphosphate; Adenosine triphosphate; CDP-Ethanolamine; Carbon dioxide; Choline; Cytidine monophosphate; Cytidine triphosphate; DG(20:4(8Z,11Z,14Z,17Z)/22:4(7Z,10Z,13Z,16Z)/0:0); Ethanolamine; Hydrogen Ion; L-Serine; O-Phosphoethanolamine; PC(20:4(8Z,11Z,14Z,17Z)/22:4(7Z,10Z,13Z,16Z)); PE(20:4(8Z,11Z,14Z,17Z)/22:4(7Z,10Z,13Z,16Z)); PS(20:4(8Z,11Z,14Z,17Z)/22:4(7Z,10Z,13Z,16Z)); Pyrophosphate

References
PMID 15057822, PMID 15632090, PMID 22673903, PMID 15489334, PMID 6862014, PMID 2618245